Pathway: Biosynthesis of secondary metabolites - Nocardioides dokdonensis (part 2 of 3)
KEGG pathway ndk01110
Organism: Nocardioides dokdonensis (Prokaryotes > Bacteria > Actinomycetota > Nocardioides)
The steps and any description are KEGG's general ones. This genome's genes are matched to them by orthology.

Ornithine-ammonia cycle (module M00978, partly present)
5. N-(L-Arginino)succinate <=> L-Arginine. N-(L-Arginino)succinate <=> Fumarate + L-Arginine (R01086, EC 4.3.2.1). Catalysed by argininosuccinate lyase: argH (I601_3065).
6. L-Arginine <=> CO2 + Ammonia. Reaction R13308. No gene is listed for this step.

Glyoxylate cycle (module M00012, partly present)
1. Acetyl-CoA + Oxaloacetate <=> Citrate. Citrate + CoA <=> Acetyl-CoA + H2O + Oxaloacetate (R00351, EC 2.3.3.1). Catalysed by citrate synthase: citA (I601_0696), aarA (I601_1957).
2. Citrate <=> cis-Aconitate. Citrate <=> cis-Aconitate + H2O (R01325, EC 4.2.1.3). Catalysed by aconitate hydratase: acnA (I601_3569).
3. cis-Aconitate <=> Isocitrate. Isocitrate <=> cis-Aconitate + H2O (R01900, EC 4.2.1.3). Catalysed by aconitate hydratase: acnA.
4. Isocitrate <=> Glyoxylate. Reaction R00479. No gene is listed for this step.
5. Acetyl-CoA + Glyoxylate => (S)-Malate. Reaction R00472 or R00473 then R10612. No gene is listed for this step.
6. (S)-Malate <=> Oxaloacetate. (S)-Malate + NAD+ <=> Oxaloacetate + NADH + H+ (R00342, EC 1.1.1.37). Catalysed by malate dehydrogenase: mdh_1 (I601_0266).

Pantothenate biosynthesis, valine/L-aspartate => pantothenate (module M00119, partly present)
1. L-Valine <=> 3-Methyl-2-oxobutanoic acid. Reaction R01214 (ilvE, dat), as in step 5 of module M00019.
2. 3-Methyl-2-oxobutanoic acid <=> 2-Dehydropantoate. 5,10-Methylenetetrahydrofolate + 3-Methyl-2-oxobutanoic acid + H2O <=> Tetrahydrofolate + 2-Dehydropantoate (R01226, EC 2.1.2.11). Catalysed by 3-methyl-2-oxobutanoate hydroxymethyltransferase: panB (I601_2781).
3. 2-Dehydropantoate <=> (R)-Pantoate. Reaction R02472. No gene is listed for this step.
4. New starting compound: L-Aspartate <=> beta-Alanine. L-Aspartate <=> beta-Alanine + CO2 (R00489, EC 4.1.1.11). Catalysed by aspartate 1-decarboxylase: panD (I601_1683).
5. (R)-Pantoate + beta-Alanine <=> Pantothenate. ATP + (R)-Pantoate + beta-Alanine <=> AMP + Diphosphate + Pantothenate (R02473, EC 6.3.2.1). Catalysed by pantoate--beta-alanine ligase: panC (I601_1682).

Phenylalanine biosynthesis, chorismate => phenylpyruvate => phenylalanine (module M00024, partly present)
1. Chorismate <=> Prephenate (R01715, EC 5.4.99.5). Catalysed by chorismate mutase: aroH_2 (I601_3092).
2. Prephenate <=> Phenylpyruvate. Prephenate <=> Phenylpyruvate + H2O + CO2 (R01373, EC 4.2.1.51). Catalysed by prephenate dehydratase: pheA (I601_1388).
3. Phenylpyruvate <=> L-Phenylalanine. L-Phenylalanine + 2-Oxoglutarate <=> Phenylpyruvate + L-Glutamate (R00694, EC 2.6.1.9). Catalysed by histidinol-phosphate aminotransferase: pat, hisC.

Further reactions
- Cycloartenol <=> 24-Methylidenecycloartanol. Cycloartenol + S-Adenosyl-L-methionine <=> 24-Methylidenecycloartanol + S-Adenosyl-L-homocysteine (R07481, EC 2.1.1.41). Catalysed by sterol 24-C-methyltransferase: rebM_4 (I601_4050).
- Zymosterol <=> Fecosterol. S-Adenosyl-L-methionine + Zymosterol <=> S-Adenosyl-L-homocysteine + Fecosterol (R04427, EC 2.1.1.41). Catalysed by sterol 24-C-methyltransferase: rebM_4.
- OPC8-CoA <=> trans-2-Enoyl-OPC8-CoA. OPC8-CoA + FAD <=> trans-2-Enoyl-OPC8-CoA + FADH2 (R07888, EC 1.3.3.6). Catalysed by acyl-CoA oxidase: I601_1658.
- 3-Oxo-OPC8-CoA <=> OPC6-CoA. OPC6-CoA + Acetyl-CoA <=> CoA + 3-Oxo-OPC8-CoA (R07891, EC 2.3.1.16). Catalysed by acetyl-CoA acyltransferase: pcaF_1 (I601_0615), fadA_5 (I601_3463), paaJ (I601_3540).
- OPC6-CoA <=> trans-2-Enoyl-OPC6-CoA. OPC6-CoA + FAD <=> trans-2-Enoyl-OPC6-CoA + FADH2 (R07892, EC 1.3.3.6). Catalysed by acyl-CoA oxidase: I601_1658.
- 3-Oxo-OPC6-CoA <=> OPC4-CoA. OPC4-CoA + Acetyl-CoA <=> CoA + 3-Oxo-OPC6-CoA (R07895, EC 2.3.1.16). Catalysed by acetyl-CoA acyltransferase: pcaF_1, fadA_5, paaJ.
- OPC4-CoA <=> trans-2-Enoyl-OPC4-CoA. OPC4-CoA + FAD <=> trans-2-Enoyl-OPC4-CoA + FADH2 (R07896, EC 1.3.3.6). Catalysed by acyl-CoA oxidase: I601_1658.
- 3-Oxo-OPC4-CoA <=> (+)-7-Isojasmonic acid CoA. (+)-7-Isojasmonic acid CoA + Acetyl-CoA <=> CoA + 3-Oxo-OPC4-CoA (R07899, EC 2.3.1.16). Catalysed by acetyl-CoA acyltransferase: pcaF_1, fadA_5, paaJ.
- Acetyl-CoA <=> Acetoacetyl-CoA. 2 Acetyl-CoA <=> CoA + Acetoacetyl-CoA (R00238, EC 2.3.1.16, 2.3.1.9). Catalysed by acetyl-CoA C-acetyltransferase: fadA_1 (I601_0593), fadA_2 (I601_0597), pcaF_1, I601_0654, fadA_3 (I601_1116), bktB_2 (I601_1183), fadA_4 (I601_2361), I601_3459, fadA_5, fadI (I601_3532), I601_3890; acetyl-CoA acyltransferase: pcaF_1, fadA_5, paaJ.
- Chorismate <=> 2-Amino-2-deoxyisochorismate. 2-Amino-2-deoxyisochorismate + L-Glutamate <=> Chorismate + L-Glutamine (R08956, EC 2.6.1.86). Catalysed by 2-amino-4-deoxychorismate synthase: phnA_1 (I601_1070).
- Glycolate + Oxygen <=> Glyoxylate + Hydrogen peroxide (R00475, EC 1.1.3.15). Catalysed by glycolate dehydrogenase FAD-linked subunit: I601_3861.
- Hydrogen peroxide <=> Oxygen. 2 Hydrogen peroxide <=> Oxygen + 2 H2O (R00009, EC 1.11.1.6). Catalysed by catalase: katA (I601_3370).
- Glyoxylate + L-Glutamate <=> 2-Oxoglutarate + Glycine. Glycine + 2-Oxoglutarate <=> Glyoxylate + L-Glutamate (R00372, EC 2.6.1.-). Catalysed by 2-aminoadipate transaminase: lysN_1 (I601_1263).
- Glycine <=> Ammonia. Glycine + Tetrahydrofolate + NAD+ <=> 5,10-Methylenetetrahydrofolate + Ammonia + CO2 + NADH + H+ (R01221, EC 1.4.1.27). Catalysed by glycine cleavage system P protein (glycine dehydrogenase): gcvP (I601_3247); dihydrolipoyl dehydrogenase: lpdC (I601_0223), pdhD_1 (I601_1185), pdhD_2 (I601_2882); glycine cleavage system T protein (aminomethyltransferase): gcvT (I601_2885); glycine cleavage system H protein: gcvH (I601_3242).
- 2-Methoxy-6-all-trans-polyprenyl-1,4-benzoquinol <=> 5-Methoxy-2-methyl-3-(all-trans-polyprenyl)benzene-1,4-diol. S-Adenosyl-L-methionine + 2-Methoxy-6-all-trans-polyprenyl-1,4-benzoquinol <=> S-Adenosyl-L-homocysteine + 5-Methoxy-2-methyl-3-(all-trans-polyprenyl)benzene-1,4-diol (R09737, EC 2.1.1.201). Catalysed by demethylmenaquinone methyltransferase / 2-methoxy-6-polyprenyl-1,4-benzoquinol methylase: ubiE_2.
- 3,4-Dihydroxy-L-phenylalanine <=> 4,5-seco-Dopa. 3,4-Dihydroxy-L-phenylalanine + Oxygen <=> 4,5-seco-Dopa (R08836, EC 1.13.11.-). Catalysed by 4,5-DOPA dioxygenase extradiol: I601_0544.
- D-Fructose 6-phosphate <=> D-Mannose 6-phosphate. D-Mannose 6-phosphate <=> D-Fructose 6-phosphate (R00772, EC 5.3.1.8). Catalysed by mannose-6-phosphate isomerase: algA (I601_1776).
- D-Mannose 6-phosphate <=> D-Mannose 1-phosphate (R01818, EC 5.4.2.8). Catalysed by phosphomannomutase: algC (I601_0146), I601_0229.
- D-Mannose 1-phosphate <=> GDP-mannose. GTP + D-Mannose 1-phosphate <=> Diphosphate + GDP-mannose (R00885, EC 2.7.7.13). Catalysed by mannose-1-phosphate guanylyltransferase: rfbM (I601_0155).
- Anthraniloyl-CoA <=> 2-Methylquinolin-4-ol. Anthraniloyl-CoA + 2 Malonyl-CoA <=> 2-Methylquinolin-4-ol + 3 CO2 + 3 CoA (R12049, EC 2.3.1.-). Catalysed by acyl carrier protein: acpP (I601_3721).
- Indoleglycerol phosphate <=> Indole. Indoleglycerol phosphate <=> Indole + D-Glyceraldehyde 3-phosphate (R02340, EC 4.2.1.20). Catalysed by tryptophan synthase alpha chain: trpA; tryptophan synthase beta chain: trpB.
- L-Methionine <=> S-Adenosyl-L-methionine. Orthophosphate + Diphosphate + S-Adenosyl-L-methionine <=> ATP + L-Methionine + H2O (R00177, EC 2.5.1.6). Catalysed by S-adenosylmethionine synthetase: metK (I601_3026).
- Reduced FMN + NAD+ <=> FMN + NADH + H+ (R05705, EC 1.5.1.-). Catalysed by flavin reductase ActVB: snaC (I601_2566).
- dTDP-4-oxo-6-deoxy-D-glucose <=> dTDP-4-dehydro-beta-L-rhamnose (R06514, EC 5.1.3.13). Catalysed by dTDP-4-dehydrorhamnose 3,5-epimerase: rfbC (I601_0098).
- Fe-coproporphyrin III <=> Heme. Fe-coproporphyrin III + 2 Hydrogen peroxide <=> Heme + 2 CO2 + 4 H2O (R11522, EC 1.3.98.5). Catalysed by hydrogen peroxide-dependent heme synthase: I601_0385.
- L-Arogenate <=> L-Phenylalanine. L-Arogenate <=> L-Phenylalanine + H2O + CO2 (R00691, EC 4.2.1.51). Catalysed by prephenate dehydratase: pheA.
- L-Histidine => Hercynine. L-Histidine + 3 S-Adenosyl-L-methionine + H+ <=> Hercynine + 3 S-Adenosyl-L-homocysteine (R01169, EC 2.1.1.44). Catalysed by L-histidine Nalpha-methyltransferase: egtD (I601_1452).
- trans,trans-Farnesyl diphosphate <=> di-trans,poly-cis-Undecaprenyl diphosphate. trans,trans-Farnesyl diphosphate + 8 Isopentenyl diphosphate <=> di-trans,poly-cis-Undecaprenyl diphosphate + 8 Diphosphate (R06447, EC 2.5.1.31). Catalysed by undecaprenyl diphosphate synthase: I601_3767.
- Acyl-carrier protein + Malonyl-CoA <=> Malonyl-[acyl-carrier protein]. Malonyl-CoA + Acyl-carrier protein <=> CoA + Malonyl-[acyl-carrier protein] (R01626, EC 2.3.1.39). Catalysed by [acyl-carrier-protein] S-malonyltransferase: fabD (I601_3719).
- Ultra-long-chain mono-unsaturated trans-2-enoyl-[acyl-carrier protein] <=> Ultra-long-chain mono-unsaturated acyl-[acyl-carrier protein]. Ultra-long-chain mono-unsaturated acyl-[acyl-carrier protein] + NAD+ <=> Ultra-long-chain mono-unsaturated trans-2-enoyl-[acyl-carrier protein] + NADH + H+ (R13269, EC 1.3.1.118). Catalysed by meromycolic acid enoyl-[acyl-carrier protein] reductase: inhA (I601_3386).
- Ultra-long-chain di-unsaturated trans-2-enoyl-[acyl-carrier protein] <=> Ultra-long-chain di-unsaturated acyl-[acyl-carrier protein]. Ultra-long-chain di-unsaturated acyl-[acyl-carrier protein] + NAD+ <=> Ultra-long-chain di-unsaturated trans-2-enoyl-[acyl-carrier protein] + NADH + H+ (R13273, EC 1.3.1.118). Catalysed by meromycolic acid enoyl-[acyl-carrier protein] reductase: inhA.
- Acetyl-CoA <=> Malonyl-CoA. ATP + Acetyl-CoA + HCO3- <=> ADP + Orthophosphate + Malonyl-CoA (R00742, EC 6.4.1.2). Catalysed by acetyl-CoA carboxylase biotin carboxyl carrier protein: I601_1405; acetyl-CoA/propionyl-CoA/long-chain acyl-CoA carboxylase, biotin carboxylase, biotin carboxyl carrier protein: accC (I601_0193); acetyl-CoA/propionyl-CoA carboxylase carboxyl transferase subunit: accD6 (I601_3723).
- Acetaldehyde <=> Acetate. Acetaldehyde + NAD+ + H2O <=> Acetate + NADH + H+ (R00710, EC 1.2.1.3). Catalysed by aldehyde dehydrogenase (NAD+): aldA (I601_0232), geoB (I601_0325), ald_1 (I601_0647), I601_0648.
- Acetate <=> Acetyl-CoA. ATP + Acetate + CoA <=> AMP + Diphosphate + Acetyl-CoA (R00235, EC 6.2.1.1). Catalysed by acetyl-CoA synthetase: acsA (I601_1554).
- Propanoyl-CoA + Acetyl-CoA <=> 2-Methylacetoacetyl-CoA. Propanoyl-CoA + Acetyl-CoA <=> CoA + 2-Methylacetoacetyl-CoA (R00927, EC 2.3.1.16). Catalysed by acetyl-CoA acyltransferase: pcaF_1, fadA_5, paaJ.
- cis-beta-D-Glucosyl-2-hydroxycinnamate <=> cis-2-Hydroxycinnamate. cis-beta-D-Glucosyl-2-hydroxycinnamate + H2O <=> cis-2-Hydroxycinnamate + D-Glucose (R04998, EC 3.2.1.21). Catalysed by beta-glucosidase: bglA_1 (I601_1140), bglA_2 (I601_2806).
- Malonyl-CoA <=> Dodecanoyl-[acyl-carrier protein]. Malonyl-CoA + Acetyl-CoA <=> Dodecanoyl-[acyl-carrier protein] (R11671). Catalysed by 3-oxoacyl-[acyl-carrier protein] reductase: kduD (I601_0591), fabG3_1 (I601_0617), novJ (I601_2288), fabG_9 (I601_3219), fabG1 (I601_3387), fabG_10 (I601_3533); [acyl-carrier-protein] S-malonyltransferase: fabD.
- Pyruvate <=> Phosphoenolpyruvate. ATP + Pyruvate + H2O <=> AMP + Phosphoenolpyruvate + Orthophosphate (R00199, EC 2.7.9.2). Catalysed by pyruvate, water dikinase: ppsA (I601_1636).
- Pyruvate <=> Phosphoenolpyruvate. ATP + Pyruvate <=> ADP + Phosphoenolpyruvate (R00200, EC 2.7.1.40). Catalysed by pyruvate kinase: pyk (I601_3679).
- Pyruvate <=> Acetyl-CoA. Pyruvate + CoA + NAD+ <=> Acetyl-CoA + CO2 + NADH + H+ (R00209, EC 1.2.1.104). Catalysed by pyruvate dehydrogenase E1 component subunit alpha: pdhA (I601_1188); pyruvate dehydrogenase E1 component subunit beta: bfmBAB (I601_1187); pyruvate dehydrogenase E1 component: aceE_1 (I601_0379), aceE_2 (I601_2088), aceE_3 (I601_3716); dihydrolipoyl dehydrogenase: lpdC, pdhD_1, pdhD_2; pyruvate dehydrogenase E2 component (dihydrolipoyllysine-residue acetyltransferase): pdhC_2 (I601_1186), aceF (I601_2881).
- Pyruvate <=> Acetyl-CoA. 2 Reduced ferredoxin + Acetyl-CoA + CO2 + 2 H+ <=> 2 Oxidized ferredoxin + Pyruvate + CoA (R01196, EC 1.2.7.11). Catalysed by 2-oxoglutarate/2-oxoacid ferredoxin oxidoreductase subunit alpha: korA (I601_0767); 2-oxoglutarate/2-oxoacid ferredoxin oxidoreductase subunit beta: korB (I601_0768).
- Oxaloacetate <=> Phosphoenolpyruvate. GTP + Oxaloacetate <=> GDP + Phosphoenolpyruvate + CO2 (R00431, EC 4.1.1.32). Catalysed by phosphoenolpyruvate carboxykinase (GTP): pckG (I601_1411).
- Oxaloacetate <=> Phosphoenolpyruvate. ITP + Oxaloacetate <=> IDP + Phosphoenolpyruvate + CO2 (R00726, EC 4.1.1.32). Catalysed by phosphoenolpyruvate carboxykinase (GTP): pckG.
- Sinapyl alcohol <=> Syringyl lignin (R03919, EC 1.11.1.21). Catalysed by catalase-peroxidase: katG (I601_3255).
- Dopamine <=> 3,4-Dihydroxyphenylacetaldehyde. Dopamine + H2O + Oxygen <=> 3,4-Dihydroxyphenylacetaldehyde + Ammonia + Hydrogen peroxide (R04300, EC 1.4.3.4). Catalysed by monoamine oxidase: puo_1 (I601_0540), puo_2 (I601_2810).
- (S)-4-Hydroxymandelate <=> 4-Hydroxyphenylglyoxylate. (S)-4-Hydroxymandelate + Oxygen <=> 4-Hydroxyphenylglyoxylate + Hydrogen peroxide (R06633, EC 1.1.3.46). Catalysed by 4-hydroxymandelate oxidase: lldD_2 (I601_3731).
- L-Tyrosine <=> 3-(4-Hydroxyphenyl)pyruvate. L-Tyrosine + 2-Oxoglutarate <=> 3-(4-Hydroxyphenyl)pyruvate + L-Glutamate (R00734, EC 2.6.1.9). Catalysed by histidinol-phosphate aminotransferase: pat, hisC.
- Coniferyl alcohol <=> Guaiacyl lignin (R02596, EC 1.11.1.21). Catalysed by catalase-peroxidase: katG.
- 4-Coumaryl alcohol <=> p-Hydroxyphenyl lignin (R04007, EC 1.11.1.21). Catalysed by catalase-peroxidase: katG.
- Isopentenyl diphosphate + Geranyl diphosphate <=> 2-cis,6-trans-Farnesyl diphosphate. Geranyl diphosphate + Isopentenyl diphosphate <=> 2-cis,6-trans-Farnesyl diphosphate + Diphosphate (R08528, EC 2.5.1.68). Catalysed by short-chain Z-isoprenyl diphosphate synthase: I601_2034.
- Dimethylallyl diphosphate <=> tRNA containing 6-isopentenyladenosine. Dimethylallyl diphosphate + tRNA adenine <=> Diphosphate + tRNA containing 6-isopentenyladenosine (R01122, EC 2.5.1.75). Catalysed by tRNA dimethylallyltransferase: miaA (I601_1894).
- Dimethylallyl diphosphate <=> 1-Hydroxy-2-methyl-2-butenyl 4-diphosphate. Dimethylallyl diphosphate + 2 Oxidized ferredoxin + H2O <=> 1-Hydroxy-2-methyl-2-butenyl 4-diphosphate + 2 Reduced ferredoxin + 2 H+ (R08210, EC 1.17.7.4). Catalysed by 4-hydroxy-3-methylbut-2-en-1-yl diphosphate reductase: ispH.
- Menaquinone <=> Menaquinol. Menaquinone + H+ + NADH <=> Menaquinol + NAD+ (R02964, EC 1.6.5.2). Catalysed by NAD(P)H dehydrogenase (quinone): qorB (I601_0792).
- 6-Amino-6-deoxyfutalosine <=> Futalosine. 6-Amino-6-deoxyfutalosine + H2O <=> Futalosine + Ammonia (R10695, EC 3.5.4.40). Catalysed by aminodeoxyfutalosine deaminase: add2_2 (I601_2348).
- Phylloquinol <=> Phylloquinone. Phylloquinone + NADH + H+ <=> Phylloquinol + NAD+ (R03816, EC 1.6.5.2). Catalysed by NAD(P)H dehydrogenase (quinone): qorB.
- Diacetyl <=> (S)-Acetoin. Diacetyl + NADH + H+ <=> (S)-Acetoin + NAD+ (R09078, EC 1.1.1.304). Catalysed by meso-butanediol dehydrogenase / (S,S)-butanediol dehydrogenase / diacetyl reductase: xecD_3 (I601_1869).
- L-Valine <=> 3-Methyl-2-oxobutanoic acid. L-Valine + H2O + NAD+ <=> 3-Methyl-2-oxobutanoic acid + Ammonia + NADH + H+ (R01434, EC 1.4.1.23). Catalysed by valine dehydrogenase (NAD+): vdh (I601_0879).
- 2-Oxoglutarate <=> Succinyl-CoA. 2 Reduced ferredoxin + Succinyl-CoA + CO2 + 2 H+ <=> 2 Oxidized ferredoxin + 2-Oxoglutarate + CoA (R01197, EC 1.2.7.11, 1.2.7.3). Catalysed by 2-oxoglutarate/2-oxoacid ferredoxin oxidoreductase subunit alpha: korA; 2-oxoglutarate/2-oxoacid ferredoxin oxidoreductase subunit beta: korB.
- 2-Oxoglutarate <=> Succinyl-CoA. 2-Oxoglutarate + CoA + NAD+ <=> Succinyl-CoA + CO2 + NADH + H+ (R08549, EC 1.2.1.105). Catalysed by dihydrolipoyl dehydrogenase: lpdC, pdhD_1, pdhD_2; multifunctional 2-oxoglutarate metabolism enzyme: kgd (I601_3950).
- L-Glutamate <=> 2-Oxoglutarate. 2 L-Glutamate + NADP+ <=> L-Glutamine + 2-Oxoglutarate + NADPH + H+ (R00114, EC 1.4.1.13). Catalysed by glutamate synthase (NADPH) large chain: gltB_2 (I601_3681); glutamate synthase (NADPH) small chain: gltB_1 (I601_3680).
- L-Glutamate <=> L-Glutamyl 5-phosphate. ATP + L-Glutamate <=> ADP + L-Glutamyl 5-phosphate (R00239, EC 2.7.2.11). Catalysed by glutamate 5-kinase: proB (I601_2410).
- L-Glutamate <=> N-Acetyl-L-glutamate. Acetyl-CoA + L-Glutamate <=> CoA + N-Acetyl-L-glutamate (R00259, EC 2.3.1.1). Catalysed by glutamate N-acetyltransferase / amino-acid N-acetyltransferase: argJ (I601_3058); N-acetylglutamate synthase: I601_2152.
- N-Acetyl-L-glutamate <=> N-Acetyl-L-glutamate 5-phosphate. ATP + N-Acetyl-L-glutamate <=> ADP + N-Acetyl-L-glutamate 5-phosphate (R02649, EC 2.7.2.8). Catalysed by acetylglutamate kinase: argB (I601_3059).
- Uroporphyrinogen I <=> Coproporphyrinogen I. Uroporphyrinogen I <=> Coproporphyrinogen I + 4 CO2 (R04972, EC 4.1.1.37). Catalysed by uroporphyrinogen decarboxylase: hemE.
- Coproporphyrinogen III <=> Coproporphyrin III. Coproporphyrinogen III + 3 Oxygen <=> Coproporphyrin III + 3 Hydrogen peroxide (R04178, EC 1.3.3.15). Catalysed by protoporphyrinogen/coproporphyrinogen III oxidase: hemY.
- Protoporphyrin <=> Magnesium protoporphyrin. ATP + Protoporphyrin + Magnesium cation + H2O <=> ADP + Orthophosphate + Magnesium protoporphyrin + 2 H+ (R03877, EC 6.6.1.1). Catalysed by magnesium chelatase subunit D: bchI (I601_3844); magnesium chelatase subunit I: I601_2004.
- Heme <=> Heme O. Heme + H2O + trans,trans-Farnesyl diphosphate <=> Heme O + Diphosphate (R07411, EC 2.5.1.141). Catalysed by heme o synthase: ctaB (I601_3423).
- Heme O <=> Heme A. Heme O + H2O + 2 Acceptor <=> Heme A + 2 Reduced acceptor (R07412, EC 1.17.99.9). Catalysed by heme a synthase: ctaA (I601_3422).
- 3-Phospho-D-glycerate <=> 3-Phospho-D-glyceroyl phosphate. ATP + 3-Phospho-D-glycerate <=> ADP + 3-Phospho-D-glyceroyl phosphate (R01512, EC 2.7.2.3). Catalysed by phosphoglycerate kinase: pgk (I601_3432).
- 3-Phospho-D-glycerate <=> 3-Phosphonooxypyruvate. 3-Phospho-D-glycerate + NAD+ <=> 3-Phosphonooxypyruvate + NADH + H+ (R01513, EC 1.1.1.95). Catalysed by D-3-phosphoglycerate dehydrogenase / 2-oxoglutarate reductase: serA (I601_0499).
- L-Serine <=> Pyruvate. L-Serine <=> Pyruvate + Ammonia (R00220, EC 4.3.1.19). Catalysed by threonine dehydratase: ilvA (I601_1458), tdcB (I601_2024).
- L-Serine <=> O-Phospho-L-serine. O-Phospho-L-serine + H2O <=> L-Serine + Orthophosphate (R00582, EC 3.1.3.3). Catalysed by phosphoserine phosphatase: serB_2 (I601_3380).
- O-Phospho-L-serine <=> 3-Phosphonooxypyruvate. O-Phospho-L-serine + 2-Oxoglutarate <=> 3-Phosphonooxypyruvate + L-Glutamate (R04173, EC 2.6.1.52). Catalysed by phosphoserine aminotransferase: serC (I601_0701).
- L-Serine <=> L-Cysteine. L-Serine + Hydrogen sulfide <=> L-Cysteine + H2O (R00891, EC 4.2.1.22). Catalysed by cystathionine beta-synthase: cbs (I601_1991).
- L-Serine <=> L-Cystathionine. L-Serine + L-Homocysteine <=> L-Cystathionine + H2O (R01290, EC 4.2.1.22). Catalysed by cystathionine beta-synthase: cbs.
- L-Cystathionine <=> L-Homocysteine. L-Cystathionine + H2O <=> L-Homocysteine + Ammonia + Pyruvate (R01286, EC 4.4.1.13). Catalysed by cysteine-S-conjugate beta-lyase: patB (I601_1137).
- L-Homocysteine <=> L-Methionine. 5-Methyltetrahydrofolate + L-Homocysteine <=> Tetrahydrofolate + L-Methionine (R00946, EC 2.1.1.13). Catalysed by 5-methyltetrahydrofolate--homocysteine methyltransferase: metH (I601_3332).
- 2-(2'-Methylthio)ethylmalic acid <=> 3-(2'-Methylthio)ethylmalic acid (R08620, EC 4.2.1.170). Catalysed by 3-isopropylmalate/(R)-2-methylmalate dehydratase large subunit: leuC.
- 2-Oxo-5-methylthiopentanoic acid <=> Homomethionine. 2-Oxo-5-methylthiopentanoic acid + L-Amino acid <=> Homomethionine + 2-Oxo acid (R08622, EC 2.6.1.-). Catalysed by branched-chain amino acid aminotransferase: ilvE, dat.
- D-Glycerate <=> 2-Phospho-D-glycerate. D-Glycerate + ATP <=> 2-Phospho-D-glycerate + ADP (R08572, EC 2.7.1.165). Catalysed by glycerate 2-kinase: garK (I601_2642).
- 2-Phospho-D-glycerate <=> Phosphoenolpyruvate. 2-Phospho-D-glycerate <=> Phosphoenolpyruvate + H2O (R00658, EC 4.2.1.11). Catalysed by enolase 1/2/3: eno (I601_1976).
- 2-Phospho-D-glycerate <=> 3-Phospho-D-glycerate (R01518, EC 5.4.2.11). Catalysed by 2,3-bisphosphoglycerate-dependent phosphoglycerate mutase: gpmA (I601_1846); 2,3-bisphosphoglycerate-dependent phosphoglycerate mutase: pspB (I601_3273).
- Ammonia <=> Carbamoyl phosphate. ATP + Ammonia + HCO3- <=> ADP + Carbamoyl phosphate + H2O (R00150, EC 2.7.2.2). Catalysed by carbamate kinase: arcC1_1 (I601_1319), arcC1_2 (I601_2950).
- Ammonia <=> L-Glutamine. L-Glutamine + H2O <=> L-Glutamate + Ammonia (R00256, EC 3.5.1.2, 6.3.5.5). Catalysed by glutaminase: glsA (I601_1229); carbamoyl-phosphate synthase large subunit: carB; carbamoyl-phosphate synthase small subunit: carA; phosphoribosylformylglycinamidine synthase subunit PurQ / glutaminase: purQ (I601_0899).
- L-Proline <=> (S)-1-Pyrroline-5-carboxylate. L-Proline + NAD+ <=> (S)-1-Pyrroline-5-carboxylate + NADH + H+ (R01248, EC 1.5.1.2). Catalysed by pyrroline-5-carboxylate reductase: proC (I601_0827).
- L-Proline <=> (S)-1-Pyrroline-5-carboxylate. L-Proline + NADP+ <=> (S)-1-Pyrroline-5-carboxylate + NADPH + H+ (R01251, EC 1.5.1.2). Catalysed by pyrroline-5-carboxylate reductase: proC.
- L-Proline <=> (S)-1-Pyrroline-5-carboxylate. L-Proline + Quinone <=> (S)-1-Pyrroline-5-carboxylate + Hydroquinone (R01253, EC 1.5.5.2). Catalysed by proline dehydrogenase: fadM (I601_0828).
- ATP + Glycerol <=> ADP + sn-Glycerol 3-phosphate (R00847, EC 2.7.1.30). Catalysed by glycerol kinase: glpK_1 (I601_2552), glpK_2 (I601_2690).
- Links sn-Glycerol 3-phosphate and Glycerol. sn-Glycerol 3-phosphate + H2O <=> Glycerol + Orthophosphate (R00841, EC 3.1.3.21). Catalysed by glycerol-1-phosphatase: yutF (I601_3072).
- Links D-Glyceraldehyde and D-Glycerate. D-Glyceraldehyde + NAD+ + H2O <=> D-Glycerate + NADH + H+ (R01752, EC 1.2.1.3). Catalysed by aldehyde dehydrogenase (NAD+): aldA, geoB, ald_1, I601_0648.
- Links Triacylglycerol and 1,2-Diacyl-sn-glycerol. Triacylglycerol + H2O <=> 1,2-Diacyl-sn-glycerol + Fatty acid (R02250, EC 3.1.1.3). Catalysed by triacylglycerol lipase: estB (I601_1793), I601_2059.
- Phosphatidate <=> CDP-diacylglycerol. CTP + Phosphatidate <=> Diphosphate + CDP-diacylglycerol (R01799, EC 2.7.7.41). Catalysed by phosphatidate cytidylyltransferase: cdsA (I601_2548).
- Phosphatidate <=> 1-Acyl-sn-glycerol 3-phosphate. Phosphatidate + CoA <=> 1-Acyl-sn-glycerol 3-phosphate + Acyl-CoA (R02241, EC 2.3.1.51). Catalysed by 1-acyl-sn-glycerol-3-phosphate acyltransferase: plsC_1 (I601_0071), plsC_4 (I601_2685), plsC_5 (I601_3095), I601_3705.
- 1,2-Diacyl-sn-glycerol <=> Phosphatidate. ATP + 1,2-Diacyl-sn-glycerol <=> ADP + Phosphatidate (R02240, EC 2.7.1.107). Catalysed by diacylglycerol kinase (ATP): ytlR (I601_0924), dagK_1 (I601_1147).
- Links Triacylglycerol and 1,2-Diacyl-sn-glycerol. Triacylglycerol + CoA <=> 1,2-Diacyl-sn-glycerol + Acyl-CoA (R02251, EC 2.3.1.20). Catalysed by wax synthase / diacylglycerol O-acyltransferase: tgs2 (I601_0404), I601_2108, I601_2193, I601_3488.
- ADP <=> ATP. ATP + NDP <=> ADP + Nucleoside triphosphate (R00331, EC 2.7.4.6). Catalysed by nucleoside-diphosphate kinase: ndkA (I601_2394).
- L-Ornithine <=> L-Glutamate 5-semialdehyde. L-Ornithine + 2-Oxoglutarate <=> L-Glutamate 5-semialdehyde + L-Glutamate (R00667, EC 2.6.1.13). Catalysed by ornithine--oxo-acid transaminase: rocD (I601_0396).
- L-Glutamate 5-semialdehyde <=> L-Glutamyl 5-phosphate. L-Glutamate 5-semialdehyde + Orthophosphate + NADP+ <=> L-Glutamyl 5-phosphate + NADPH + H+ (R03313, EC 1.2.1.41). Catalysed by glutamate-5-semialdehyde dehydrogenase: proA (I601_3867).
- N-Acetyl-L-glutamate 5-semialdehyde <=> N-Acetyl-L-glutamate 5-phosphate. N-Acetyl-L-glutamate 5-semialdehyde + Orthophosphate + NADP+ <=> N-Acetyl-L-glutamate 5-phosphate + NADPH + H+ (R03443, EC 1.2.1.38). Catalysed by N-acetyl-gamma-glutamyl-phosphate reductase: argC (I601_3057).
- sn-Glycerol 3-phosphate <=> Glycerone phosphate. sn-Glycerol 3-phosphate + NAD+ <=> Glycerone phosphate + NADH + H+ (R00842, EC 1.1.1.94). Catalysed by glycerol-3-phosphate dehydrogenase (NAD(P)+): gpsA (I601_2496).
- sn-Glycerol 3-phosphate <=> Glycerone phosphate. sn-Glycerol 3-phosphate + NADP+ <=> Glycerone phosphate + NADPH + H+ (R00844, EC 1.1.1.94). Catalysed by glycerol-3-phosphate dehydrogenase (NAD(P)+): gpsA.
- sn-Glycerol 3-phosphate <=> Glycerone phosphate. sn-Glycerol 3-phosphate + FAD <=> Glycerone phosphate + FADH2 (R00848, EC 1.1.5.3). Catalysed by glycerol-3-phosphate dehydrogenase: glpD_1 (I601_1150), glpD_2 (I601_2553).
- D-Ribulose 5-phosphate <=> D-Xylulose 5-phosphate (R01529, EC 5.1.3.1). Catalysed by ribulose-phosphate 3-epimerase: rpe (I601_3034).
